One subsystem of 1261070.4 (emmamglass/bacterialvaginosis_interactions), a genome-scale metabolic model of Gardnerella vaginalis JCP8481B: 7 reactions and 6 genes.
The model file names no subsystems; reactions are grouped by the subsystem or pathway that their identifiers have in BiGG, VMH, KEGG or MetaCyc, so a group may be only a fragment of its pathway.
The model names genes by KEGG entries, such as gva:HMPREF0424_1234. These are probably homologs, not this organism's own genes.

reaction | equation | compartment | EC | gene rule | PMID
1.1.1.8-RXN | NAD + Glycerol-3-phosphate <-> NADH + H+ + Glycerone-phosphate | cytosol | 1.1.1.8, 1.1.1.94 | gva:HMPREF0424_1234 | -
Glycerol-3-Phosphate Dehydrogenase (Nad(P)+)-(Nadp) | NADP + Glycerol-3-phosphate <-> NADPH + H+ + Glycerone-phosphate | cytosol | 1.1.1.94 | gva:HMPREF0424_1234 | -
CTP:phosphatidate cytidyltransferase | CTP + 1,2-diacyl-sn-glycerol 3-phosphate <-> PPi + CDP-diacylglycerol | cytosol | 2.7.7.41 | gva:HMPREF0424_0805 | -
CDPdiacylglycerol:sn-glycerol-3-phosphate 3-phosphatidyltransferase | CDP-diacylglycerol + Glycerol-3-phosphate <-> Phosphatidylglycerophosphate + CMP + H+ | cytosol | 2.7.8.5 | gva:HMPREF0424_0840 or gva:HMPREF0424_1023 | -
Cdp-Diacylglycerol:Phosphatidylglycerol 3-Phosphatidyltransferase | CDP-diacylglycerol + Phosphatidylglycerol <-> Cardiolipin + CMP + H+ | cytosol | 2.7.8.- | gva:HMPREF0424_0802 | -
cardiolipin synthase | 2 Phosphatidylglycerol <-> Glycerol + Cardiolipin | cytosol | 2.7.8.- | xph:XppCFBP6546_13635 | -
CTP:sn-glycerol-3-phosphate cytidylyltransferase | CTP + Glycerol-3-phosphate <-> PPi + CDPglycerol | cytosol | 2.7.7.39 | - | -

Subsystem: Glycerophospholipid metabolism